One subsystem of blankName (saezlab/metabo-usecases), a genome-scale metabolic model of an organism or community that the file does not name: 10 reactions and 4 genes.

- 2 H+ + 2 O2- => H2O2 + O2 in the cytosol. superoxide:superoxide oxidoreductase (EC 1.15.1.1), encoded by Sod1 or Sod2 or Sod3. PMID 17603022, 6240978, 7876265.
- 2 H2O2 => 2 H2O + O2 in the cytosol. hydrogen-peroxide:hydrogen-peroxide oxidoreductase (EC 1.11.1.6), encoded by Cat. PMID 12054464, 1657986.
- 2 H2O2 => 2 H2O + O2 in the mitochondria. hydrogen-peroxide:hydrogen-peroxide oxidoreductase (EC 1.11.1.6), encoded by Cat. PMID 12054464, 1657986.
- bilirubin + bilirubin-bisglucuronoside => 2 bilirubin-monoglucuronoside in the endoplasmic reticulum. bilirubin-glucuronoside:bilirubin-glucuronoside D-glucuronosyltransferase (EC 2.4.1.95), no gene assigned.
- hydroxide <=> hydroxyl radical in the cytosol. MAR06608, no gene assigned.
- 2 H+ + 2 O2- => H2O2 + O2 in the extracellular. superoxide:superoxide oxidoreductase (EC 1.15.1.1), encoded by Sod3.
- 2 H+ + 2 O2- => H2O2 + O2 in the mitochondria. superoxide:superoxide oxidoreductase (EC 1.15.1.1), encoded by Sod2.
- 2 H+ + 2 O2- => H2O2 + O2 in the nucleus. superoxide:superoxide oxidoreductase (EC 1.15.1.1), encoded by Sod1.
- 2 H+ + 2 O2- => FAD + FADH2 in the peroxisome. superoxide:superoxide oxidoreductase (EC 1.15.1.1), encoded by Sod1.
- 2 H2O2 => 2 H2O + O2 in the endoplasmic reticulum. Catalase, no gene assigned.

Genes: Sod1, Sod2, Sod3, Cat

Subsystem: ROS detoxification